AGORA2 Enterococcus faecalis TX2137: Others
Organism: Enterococcus faecalis TX2137
3 reactions and 6 genes.

1. Trimetaphosphate hydrolase
   H2O + Trimetaphosphate ⇌ H+ + triphosphate(5-)  (cytosol)
   Genes: WP_002389647.1

2. triphosphoribosyl-dephospho-CoA synthase
   ATP + Dephospho-CoA + H+ ⇌ Adenine + 2-(5-triphosphoribosyl)-3-dephospho-CoA  (cytosol)
   Genes: HMPREF9494_RS17325 or HMPREF9494_RS04660 or WP_002356624.1 or WP_002358353.1

3. Peptide-methionine thioredoxin-disulfide S-oxidoreductase
   H2O + Peptide-L-methionine + Oxidized thioredoxin ⇌ Peptide-L-methionine (R)-S-oxide + Reduced thioredoxin  (cytosol)
   Genes: HMPREF9494_RS11860
   MetaNetX MNXR85179